Phosphonate and phosphinate metabolism in an organism or community that the file does not name
Subsystem of P1_G3 (Mvgnu/glyclact), a genome-scale metabolic model of an organism or community that the file does not name. It holds 3 reactions and 1 gene.
The model file names no subsystems; reactions are grouped by the subsystem or pathway that their identifiers have in BiGG, VMH, KEGG or MetaCyc, so a group may be only a fragment of its pathway.

- 2-Aminoethylphosphonate + Pyruvate ⇌ L-Alanine + Phosphonoacetaldehyde + H+ in the cytosol. 2 aminoethylphosphonate pyruvate transaminase, no gene assigned.
- Nicotinamide adenine dinucleotide - reduced + O2 + Phosphonoacetaldehyde ⇌ H2O + Nicotinamide adenine dinucleotide + Phosphonoacetate in the cytosol. Phosphonoaldehyde dehydrogenase   NADH, no gene assigned.
- H2O + Phosphonoacetate → Acetate + Phosphate in the cytosol. Phosphonoacetate hydrolase, encoded by IHANNKHC_02388.